One subsystem of AGORA2 Streptococcus agalactiae GB00640, a genome-scale metabolic model of Streptococcus agalactiae GB00640, version 2.01: 13 reactions and 15 genes.

reaction | equation | compartment | EC | gene rule | PMID
3,4-Dihydroxy-2-butanone-4-phosphate synthase | D-ribulose 5-phosphate(2-) -> 3,4-dihydroxy-2-butanone 4-phosphate + Formate + H+ | cytosol | 4.1.99.12 | 1154925.3.1735_6.peg | -
riboflavin synthase | 4-(1-D-Ribitylamino)-5-aminouracil + 3,4-dihydroxy-2-butanone 4-phosphate -> 6,7-Dimethyl-8-(1-D-ribityl)lumazine + 2 H2O + phosphate | cytosol | 2.5.1.9 | 1154925.3.1736_8.peg | -
riboflavin synthase | 2 6,7-Dimethyl-8-(1-D-ribityl)lumazine -> 4-(1-D-Ribitylamino)-5-aminouracil + Riboflavin | cytosol | 2.5.1.9 | 1154925.3.1734_10.peg | -
Riboflavin Kinase | ATP + Riboflavin -> ADP + FMN + H+ | cytosol | 2.7.1.26 | 1154925.3.1966_17_19.peg | -
FMN Adenylyltransferase | ATP + FMN + H+ -> FAD + Diphosphate | cytosol | 2.7.7.2 | 1154925.3.1966_17_19.peg | -
FMN reductase | FMN + H+ + NADH -> Reduced FMN + NAD+ | cytosol | 1.5.1.29 | WP_000673648.1 or QOR44_RS05405 [WP_000766628.1] | -
diaminohydroxyphosphoribosylaminopryrimidine deaminase (25drapp) | 2,5-Diamino-6-(ribosylamino)-4-(3H)-pyrimidinone 5-phosphate + H2O + H+ -> 5-Amino-6-(5-phosphoribosylamino)uracil + Ammonium | cytosol | 3.5.4.26 | 1154925.3.1733_2_5.peg | -
5-amino-6-(5-phosphoribosylamino)uracil reductase | 5-Amino-6-(5-phosphoribosylamino)uracil + H+ + NADPH -> 5-Amino-6-(5-phosphoribitylamino)uracil + NADP+ | cytosol | 1.1.1.193 | 1154925.3.1733_2_5.peg | -
pyrimidine phosphatase | 5-Amino-6-(5-phosphoribitylamino)uracil + H2O -> 4-(1-D-Ribitylamino)-5-aminouracil + phosphate | cytosol | 3.1.3.- | - | -
GTP cyclohydrolase II | GTP + 3 H2O -> 2,5-Diamino-6-hydroxy-4-(5-phosphoribosylamino)-pyrimidine + Formate + 2 H+ + Diphosphate | cytosol | 3.5.4.25 | 1154925.3.1735_6.peg | -
diaminohydroxyphosphoribosylaminopyrimidine deaminase | 2,5-Diamino-6-hydroxy-4-(5-phosphoribosylamino)-pyrimidine + H2O + H+ -> 5-Amino-6-(5-phosphoribosylamino)uracil + Ammonium | cytosol | 3.5.4.26 | SAG0334_RS112415 and SAG0334_RS112415 | -
GTP diphosphokinase | ATP + GTP -> AMP + Guanosine 3-diphosphate 5-triphosphate + H+ | cytosol | 2.7.6.5 | SAG0334_RS114190 or (WP_000061344.1 or QOR44_RS09180 [WP_000237872.1] or SAG0334_RS113305 or SAG0334_RS120235 or WP_000449640.1) | -
5-Nucleotidase (dTMP) | H2O + NMN -> phosphate + N-Ribosylnicotinamide | cytosol | 3.1.3.35, 3.1.3.5, 3.1.3.89 | SAG0334_RS120215 | -

Genes: 1154925.3.1733_2_5.peg, 1154925.3.1735_6.peg, SAG0334_RS112415, 1154925.3.1966_17_19.peg, WP_000673648.1, QOR44_RS05405, SAG0334_RS114190, WP_000061344.1, QOR44_RS09180, SAG0334_RS113305, SAG0334_RS120235, WP_000449640.1, SAG0334_RS120215, 1154925.3.1736_8.peg, 1154925.3.1734_10.peg

Subsystem: Vitamin B2 metabolism